Biotin metabolism in Bacteroides stercoris CC31F
Subsystem of AGORA2 Bacteroides stercoris CC31F, a genome-scale metabolic model of Bacteroides stercoris CC31F, version 2.01. It holds 16 reactions and 5 genes.

- L-alanine + proton + Pimeloyl-CoA <=> 8-Amino-7-oxononanoate + Carbon dioxide + Coenzyme A in the cytosol. 8-amino-7-oxononanoate synthase (EC 2.3.1.47), no gene assigned.
- 8-Amino-7-oxononanoate + S-Adenosyl-L-methionine <=> S-Adenosyl-4-methylthio-2-oxobutanoate + 7,8-Diaminononanoate in the cytosol. adenosylmethionine-8-amino-7-oxononanoate transaminase (EC 2.6.1.62), encoded by 1073351.3.3253.peg.
- ATP + Carbon dioxide + 7,8-Diaminononanoate => ADP + Dethiobiotin + 3 proton + hydrogenphosphate in the cytosol. dethiobiotin synthase (EC 6.3.3.3), encoded by 1073351.3.3257.peg.
- S-Adenosyl-L-methionine + Dethiobiotin + Sulfur => Biotin + 5-Deoxyadenosine + proton + L-methionine in the cytosol. Biotin synthase (EC 2.8.1.6), encoded by 1073351.3.3253.peg.
- Biotin amide + Water <=> Biotin + Ammonium in the cytosol. Biotin-amide amidohydrolase, encoded by HMPREF1181_RS02880 or WP_016661103.1.
- Biocytin + Water => Biotin + L-lysine in the cytosol. Biotinidase (Biotin) (EC 3.5.1.12), encoded by WP_016661103.1 or HMPREF1181_RS02880.
- S-Adenosyl-L-methionine + Malonyl-CoA => S-Adenosyl-L-homocysteine + Malonyl-CoA methyl ester in the cytosol. Malonyl-CoA methyltransferase BioC (EC 2.1.1.197), no gene assigned.
- proton + Malonyl-[acyl-carrier protein] + Malonyl-CoA methyl ester => 3-ketoglutaryl-ACP methyl ester + Carbon dioxide + Coenzyme A in the cytosol. Malonyl-CoA condensation catalyzed by FabH, no gene assigned.
- 3-ketoglutaryl-ACP methyl ester + proton + Nicotinamide adenine dinucleotide phosphate - reduced => 3-hydroxyglutaryl-ACP methyl ester + Nicotinamide adenine dinucleotide phosphate in the cytosol. 3-ketoacyl-ACP-reductase (FabG), no gene assigned.
- 3-hydroxyglutaryl-ACP methyl ester => Enoylglutaryl-ACP methyl ester + Water in the cytosol. 3-hydroxyacyl-ACP-dehydratase (FabZ), no gene assigned.
- Enoylglutaryl-ACP methyl ester + proton + Nicotinamide adenine dinucleotide phosphate - reduced => Glutaryl-ACP methyl ester + Nicotinamide adenine dinucleotide phosphate in the cytosol. Enoyl-ACP-reductase (FabI), no gene assigned.
- Glutaryl-ACP methyl ester + proton + Malonyl-[acyl-carrier protein] => 3-ketopimeloyl-ACP methyl ester + acyl carrier protein + Carbon dioxide in the cytosol. Glutaryl-ACP condensation catalyzed by FabB or FabF, no gene assigned.
- 3-ketopimeloyl-ACP methyl ester + proton + Nicotinamide adenine dinucleotide phosphate - reduced => 3-hydroxypimeloyl-ACP methyl ester + Nicotinamide adenine dinucleotide phosphate in the cytosol. 3-ketoacyl-ACP-reductase (FabG), no gene assigned.
- 3-hydroxypimeloyl-ACP methyl ester => Enoylpimeloyl-ACP methyl ester + Water in the cytosol. 3-hydroxyacyl-ACP-dehydratase (FabZ), no gene assigned.
- Enoylpimeloyl-ACP methyl ester + proton + Nicotinamide adenine dinucleotide phosphate - reduced => Nicotinamide adenine dinucleotide phosphate + Pimeloyl-ACP methyl ester in the cytosol. Enoyl-ACP-reductase (FabI), no gene assigned.
- Water + Pimeloyl-ACP methyl ester => proton + methanol + Pimeloyl-ACP in the cytosol. Cleavage of ester from pimeloyl-ACP methyl ester (BioH) (EC 3.1.1.85), encoded by 1073351.3.3255_7.peg.

Genes: 1073351.3.3253.peg, HMPREF1181_RS02880, WP_016661103.1, 1073351.3.3257.peg, 1073351.3.3255_7.peg